SRR9206394.asm1 (Gibbons-Lab/2021_microbiome_course_data): Cofactor and Prosthetic Group Metabolism
Organism: an organism or community that the file does not name
23 reactions and 27 genes.
The model file names no subsystems; reactions are grouped by the subsystem or pathway that their identifiers have in BiGG, VMH, KEGG or MetaCyc, so a group may be only a fragment of its pathway.

reaction | equation | compartment | EC | gene rule | PMID
Alkaline phosphatase (Dihydroneopterin) | 2-Amino-4-hydroxy-6-(erythro-1,2,3-trihydroxypropyl)dihydropteridine triphosphate + 3 H2O -> Dihydroneopterin + 2 H+ + 3 Phosphate | cytosol | - | k141_99_298 | -
GTP cyclohydrolase II | GTP + 3 H2O -> 2 5 Diamino 6 hydroxy 4 5 phosphoribosylamino pyrimidine + Formate + 2 H+ + Diphosphate | cytosol | - | k141_99_199 | -
ATP:GTP 3'-diphosphotransferase | ATP + GTP -> AMP + Guanosine 3'-diphosphate 5'-triphosphate + H+ | cytosol | 2.7.6.5 | k141_99_60 | -
6-hydroxymethyl-dihydropterin pyrophosphokinase | 6-hydroxymethyl dihydropterin + ATP -> 6-hydroxymethyl-dihydropterin pyrophosphate + AMP + H+ | cytosol | - | k141_31_20 | -
Lipoate-ATP adenylate transferase | ATP + H+ + Lipoate -> Lipoyl-AMP + Diphosphate | cytosol | - | k141_34_81 | -
Nicotinamide ribonucleotide phosphohydrolase | H2O + NMN -> Phosphate + N Ribosylnicotinamide | cytosol | - | k141_99_225 | -
Purine-nucleoside phosphorylase | Phosphate + N Ribosylnicotinamide <-> Nicotinamide + Alpha-D-Ribose 1-phosphate + H+ | cytosol | - | k141_100_21 | -
Nucleotide phosphatase | Nicotinate D-ribonucleoside + Phosphate <-> Nicotinate + Alpha-D-Ribose 1-phosphate + H+ | cytosol | - | k141_100_21 | -
Pantothenate synthase | Beta-Alanine + ATP + (R)-Pantoate -> AMP + (R)-Pantothenate + Diphosphate + H+ | cytosol | - | k141_100_247 | -
Phosphopantothenate-cysteine ligase | D-4'-Phosphopantothenate + CTP + L-Cysteine -> N-((R)-4-Phosphopantothenoyl)-L-cysteine + CMP + Diphosphate + H+ | cytosol | - | k141_89_27 | -
Pyridoxal kinase | ATP + Pyridoxal -> ADP + Pyridoxal 5'-phosphate + H+ | cytosol | - | k141_40_20 | -
Riboflavin kinase | ATP + Riboflavin C17H20N4O6 -> ADP + FMN C17H19N4O9P + H+ | cytosol | - | k141_56_12 | -
FMN adenylyltransferase | ATP + FMN C17H19N4O9P + H+ -> FAD + Diphosphate | cytosol | - | k141_56_12 | -
Riboflavin synthase | 4-(1-D-Ribitylamino)-5-aminouracil + 3,4-dihydroxy-2-butanone 4-phosphate -> 6,7-Dimethyl-8-(1-D-ribityl)lumazine + 2 H2O + Phosphate | cytosol | - | k141_100_294 | -
Staphyloferrin A Mediated Iron Acquisition | Fe2+ + Staphyloferrin A <-> Iron bound extracellular staphyloferrin A | extracellular space | - | k141_95_211 | -
Staphyloferrin B Mediated Iron Acquisition | Fe2+ + Staphyloferrin B <-> Iron bound extracellular staphyloferrin B | extracellular space | - | k141_95_211 | -
Superoxide dismutase | 2 Superoxide anion + 2 H+ -> Hydrogen peroxide + O2 | cytosol | - | k141_51_36 | -
O-succinylbenzoate-CoA ligase | ATP + CoA + O-Succinylbenzoate -> AMP + Diphosphate + O-Succinylbenzoyl-CoA | cytosol | - | k141_87_15 | -
Hydrogen peroxide reductase (thioredoxin) | Hydrogen peroxide + Reduced thioredoxin -> 2 H2O + Oxidized thioredoxin | cytosol | 1.11.1.15, 1.11.1.16 | k141_40_28 or k141_47_24 or k141_51_191 or k141_64_5 or k141_99_120 or (k141_40_28 and k141_47_24) or (k141_40_28 and k141_99_120) or (k141_47_24 and k141_64_5) or (k141_64_5 and k141_93_149) or (k141_93_149 and k141_99_120) or (k141_40_28 and k141_47_24 and k141_64_5) or (k141_40_28 and k141_93_92 and k141_99_120) or (k141_93_91 and k141_93_92 and k141_99_120) | -
Thiamine diphosphokinase | ATP + Thiamin -> AMP + Thiamine diphosphate + H+ | cytosol | - | - | -
Glycine-cleavage complex | GcvH N6-(lipoyl)lysine + Glycine + H+ -> CO2 + S-Aminomethyldihydrolipoylprotein (gcvH) | cytosol | - | k141_56_29 and k141_95_47 | -
Glycine cleavage complex | S-Aminomethyldihydrolipoylprotein (gcvH) + 5,6,7,8-Tetrahydrofolate -> Dihydrolipolprotein (gcvH) + 5,10-Methylenetetrahydrofolate + Ammonium | cytosol | - | k141_56_29 and k141_93_67 | -
Glycine-cleavage complex | Dihydrolipolprotein (gcvH) + NAD+ <-> GcvH N6-(lipoyl)lysine + H+ + NADH | cytosol | - | k141_23_77 and k141_56_29 | -